Nitrogen cycle - Legionella pneumophila Lens (serogroup 1)
KEGG pathway lpf01310
Organism: Legionella pneumophila Lens (serogroup 1) (Prokaryotes > Bacteria > other Gammaproteobacteria > Legionella)
The steps and any description are KEGG's general ones. This genome's genes are matched to them by orthology.
Class: Pathway map

## Reactions
  Nitric oxide => Nitrous oxide. 2 Nitric oxide + 2 Ferrocytochrome c + 2 H+ <=> Nitrous oxide + 2 Ferricytochrome c + H2O (R00294, EC 1.7.2.5). Catalysed by nitric oxide reductase subunit B: lpl2162.
